24_shewanella_putrefaciens_gca_900636665 (hariszaf/metabolic_toy_model): One carbon pool by folate
Organism: an organism or community that the file does not name
9 reactions and 8 genes.
The model file names no subsystems; reactions are grouped by the subsystem or pathway that their identifiers have in BiGG, VMH, KEGG or MetaCyc, so a group may be only a fragment of its pathway.

1. 5-methyltetrahydrofolate:NADP+ oxidoreductase, EC 1.5.1.20
   NADP + 5-Methyltetrahydrofolate ⇌ NADPH + H+ + 5-10-Methylenetetrahydrofolate  (cytosol)
   Genes: ENSB:rqvYZzW0z5u3cAb

2. 5,10-methylenetetrahydrofolate:NADP+ oxidoreductase, EC 1.5.1.5
   NADP + 5-10-Methylenetetrahydrofolate ⇌ NADPH + 5-10-Methenyltetrahydrofolate  (cytosol)
   Genes: ENSB:p9f_xIHgIadQOtV

3. 5,10-Methenyltetrahydrofolate 5-hydrolase(decyclizing), EC 3.5.4.9
   H2O + 5-10-Methenyltetrahydrofolate ⇌ H+ + 10-Formyltetrahydrofolate  (cytosol)
   Genes: ENSB:p9f_xIHgIadQOtV

4. rxn03005, EC 2.1.2.2
   2 H+ + Tetrahydrofolate + N-Formyl-GAR ⇌ H2O + 5-10-Methenyltetrahydrofolate + GAR  (cytosol)
   Genes: ENSB:noygVz5IlLxfzvT

5. S-Aminomethyldihydrolipoylprotein:(6S)-tetrahydrofolate aminomethyltransferase (ammonia-forming), EC 2.1.2.10
   H2O + 5-10-Methenyltetrahydrofolate ⇌ H+ + 5-Formyltetrahydrofolate  (cytosol)
   Genes: ENSB:e_PJPCYw-bWvy9M

6. 5-Formyltetrahydrofolate cyclo-ligase (ADP-forming), EC 6.3.3.2
   ATP + 5-Formyltetrahydrofolate → ADP + Phosphate + 5-10-Methenyltetrahydrofolate  (cytosol)
   Genes: ENSB:FbOlgHetWjuQyGm

7. Formate:tetrahydrofolate ligase (ADP-forming), EC 6.3.4.3
   ATP + Formate + Tetrahydrofolate → ADP + Phosphate + 10-Formyltetrahydrofolate  (cytosol)
   Genes: ENSB:XQmjAisSpmEMXQR

8. 5,6,7,8-Tetrahydrofolate:NADP+ oxidoreductase, EC 1.5.1.3
   NADP + Tetrahydrofolate ⇌ NADPH + H+ + Dihydrofolate  (cytosol)
   Genes: ENSB:xo7wYCos1X7mhXz or ENSB:K1JULGXJw4ccolk

9. Dihydrofolate:NADP+ oxidoreductase, EC 1.5.1.3
   NADP + Dihydrofolate ⇌ NADPH + H+ + Folate  (cytosol)
   Genes: ENSB:xo7wYCos1X7mhXz or ENSB:K1JULGXJw4ccolk